SRR9275274.asm1 (Gibbons-Lab/2021_microbiome_course_data): Metabolite Repair
Organism: an organism or community that the file does not name
8 reactions and 2 genes.
The model file names no subsystems; reactions are grouped by the subsystem or pathway that their identifiers have in BiGG, VMH, KEGG or MetaCyc, so a group may be only a fragment of its pathway.

1. NADH hydratase
   H2O + NADH -> (R)-NADHX  (cytosol)
   Genes: k141_67_209 (can also be spontaneous)

2. NADHX epimerase
   Adenosine 5'-(3-{5-[(2S)-5-carbamoyl-2-hydroxy-3,4-dihydropyridin-1-yl]-5-deoxy-?-D-ribofuranosyl} dihydrogen diphosphate) <-> (R)-NADHX  (cytosol)
   Genes: k141_67_173

3. NADH hydratase
   H2O + NADH -> Adenosine 5'-(3-{5-[(2S)-5-carbamoyl-2-hydroxy-3,4-dihydropyridin-1-yl]-5-deoxy-?-D-ribofuranosyl} dihydrogen diphosphate)  (cytosol)
   Genes: k141_67_209 (can also be spontaneous)

4. NADHX dehydratase
   ADP + Adenosine 5'-(3-{5-[(2S)-5-carbamoyl-2-hydroxy-3,4-dihydropyridin-1-yl]-5-deoxy-?-D-ribofuranosyl} dihydrogen diphosphate) -> AMP + H+ + NADH + Phosphate  (cytosol)
   Genes: k141_67_173

5. NADPH hydratase
   H2O + NADPH -> (R)-NADPHX  (cytosol)
   Genes: k141_67_209 (can also be spontaneous)

6. NADPHX epimerase
   (R)-NADPHX <-> (S)-NADPHX  (cytosol)
   Genes: k141_67_173

7. NADPHX dehydratase
   ADP + (S)-NADPHX -> AMP + H+ + NADPH + Phosphate  (cytosol)
   Genes: k141_67_173

8. NADPH hydratase
   H2O + NADPH -> (S)-NADPHX  (cytosol)
   Genes: k141_67_209 (can also be spontaneous)